Threonine and Lysine Metabolism in Escherichia coli (genome 562.34086)
Subsystem of BiGGr 562_34086, a genome-scale metabolic model of Escherichia coli (genome 562.34086). It holds 19 reactions and 25 genes.
The model file names no subsystems; reactions are grouped by the subsystem or pathway that their identifiers have in BiGG, VMH, KEGG or MetaCyc, so a group may be only a fragment of its pathway.

1. succinyl-diaminopimelate desuccinylase (SDPDS), EC 3.5.1.18
   H2O + N-(3-carboxylatopropionyl)-LL-2,6-diaminopimelate(2-) -> (2S,6S)-2,6-diaminopimelic acid dizwitterion + succinate(2-)  (cytosol)
   Genes: NAKBLPNE_02661

2. diaminopimelate epimerase (DAPE), EC 5.1.1.7
   (2S,6S)-2,6-diaminopimelic acid dizwitterion <-> meso-2,6-diaminopimelic acid dizwitterion  (cytosol)
   Genes: NAKBLPNE_01122

3. diaminopimelate decarboxylase (DAPDC), EC 4.1.1.20
   meso-2,6-diaminopimelic acid dizwitterion + hydron -> CO2 + L-lysinium(1+)  (cytosol)
   Genes: NAKBLPNE_02273

4. lysine 2,3-aminomutase (LYSAM), EC 5.4.3.2
   L-lysinium(1+) <-> (3S)-3,6-diammoniohexanoate  (cytosol)
   Genes: NAKBLPNE_00672

5. lysine decarboxylase (LYSDC), EC 4.1.1.18
   hydron + L-lysinium(1+) -> cadaverine(2+) + CO2  (cytosol)
   Genes: NAKBLPNE_00200 or NAKBLPNE_00710

6. homoserine kinase (HSK), EC 2.7.1.39
   ATP(4-) + L-homoserine -> ADP(3-) + hydron + O-phosphonato-L-homoserine(2-)  (cytosol)
   Genes: NAKBLPNE_00390

7. aspartate kinase (ASPK), EC 2.7.2.4
   L-aspartate(1-) + ATP(4-) <-> 4-phosphonato-L-aspartic acid(2-) + ADP(3-)  (cytosol)
   Genes: NAKBLPNE_00391 or NAKBLPNE_00946 or NAKBLPNE_00821

8. aspartate-semialdehyde dehydrogenase (ASAD), EC 1.2.1.11
   L-aspartic acid 4-semialdehyde + NADP(3-) + phosphate <-> 4-phosphonato-L-aspartic acid(2-) + hydron + NADPH(4-)  (cytosol)
   Genes: NAKBLPNE_01607

9. dihydrodipicolinate reductase (NADPH) (DHDPRy), EC 1.3.1.26
   (S)-2,3-dihydrodipicolinate(2-) + hydron + NADPH(4-) -> NADP(3-) + (S)-2,3,4,5-tetrahydrodipicolinate(2-)  (cytosol)
   Genes: NAKBLPNE_00359

10. homoserine dehydrogenase (NADPH) (HSDy), EC 1.1.1.3
   L-homoserine + NADP(3-) <-> L-aspartic acid 4-semialdehyde + hydron + NADPH(4-)  (cytosol)
   Genes: NAKBLPNE_00946 or NAKBLPNE_00391

11. dihydrodipicolinate synthase (DHDPS)
   L-aspartic acid 4-semialdehyde + pyruvate -> (S)-2,3-dihydrodipicolinate(2-) + 2 H2O + hydron  (cytosol)
   Genes: NAKBLPNE_02653

12. L-allo-threonine dehydrogenase (ATHRDHr), EC 1.1.1.381
   L-allothreonine zwitterion + NADP(3-) <-> L-2-amino-3-oxobutanoic acid + hydron + NADPH(4-)  (cytosol)
   Genes: NAKBLPNE_03901

13. L-2-amino-3-oxobutanoate decarboxylation (spontaneous) (AOBUTDs), EC 1.1.1.381
   L-2-amino-3-oxobutanoic acid + hydron -> ammonioacetone + CO2  (cytosol)
   Genes: none (spontaneous)

14. aminopropanol dehydrogenase reversible (APPLDHr), EC 1.1.1.75, 2.3.1.37
   ammonioacetone + hydron + NADH(2-) <-> (2R)-2-hydroxypropylammonium + NAD(1-)  (cytosol)
   Genes: NAKBLPNE_00936

15. tetrahydrodipicolinate succinylase (THDPS), EC 2.3.1.117
   H2O + succinyl-CoA(5-) + (S)-2,3,4,5-tetrahydrodipicolinate(2-) -> coenzyme A(4-) + L-2-succinylamino-6-oxoheptanedioate(3-)  (cytosol)
   Genes: NAKBLPNE_00221

16. succinyldiaminopimelate transaminase (SDPTA), EC 2.6.1.17
   2-oxoglutarate(2-) + N-(3-carboxylatopropionyl)-LL-2,6-diaminopimelate(2-) <-> L-glutamate(1-) + L-2-succinylamino-6-oxoheptanedioate(3-)  (cytosol)
   Genes: NAKBLPNE_01678 or NAKBLPNE_03588 or NAKBLPNE_04093 or NAKBLPNE_02461 or NAKBLPNE_03032

17. phospho-L-threonine phosphatase (periplasmic) (PTHRpp), EC 3.1.3
   H2O + O-phosphonato-L-threonine(2-) -> phosphate + L-threonine zwitterion  (periplasm)
   Genes: NAKBLPNE_00790 or NAKBLPNE_00039

18. L-allo-Threonine Aldolase (THRA2)
   L-allothreonine zwitterion -> acetaldehyde + glycine  (cytosol)
   Genes: NAKBLPNE_02570 or NAKBLPNE_04756

19. Threonine aldolase (THRA), EC 4.1.2.48, 4.1.2.5
   L-threonine zwitterion -> acetaldehyde + glycine  (cytosol)
   Genes: NAKBLPNE_02570 or NAKBLPNE_04756